AGORA2 Enterococcus faecalis UAA904: Heme synthesis
Organism: Enterococcus faecalis UAA904
7 reactions and 1 gene.

1. Ferrochelatase, Cytosol
   Fe2+ + Protoporphyrin → 2 H+ + Protoheme  (cytosol)

2. glutamate-1-semialdehyde aminotransferase, EC 5.4.3.8
   L-Glutamate 1-semialdehyde ⇌ 5-Amino-4-oxopentanoate  (cytosol)

3. Porphobilinogen Synthase, EC 4.2.1.24
   2 5-Amino-4-oxopentanoate → 2 H2O + H+ + Porphobilinogen  (cytosol)

4. Hydroxymethylbilane Synthase, EC 2.5.1.61, 4.3.1.8
   H2O + 4 Porphobilinogen → Hydroxymethylbilane + 4 Ammonium  (cytosol)

5. Uroporphyrinogen-Iii Synthase, EC 4.2.1.75
   Hydroxymethylbilane → H2O + Uroporphyrinogen III  (cytosol)

6. Uroporphyrinogen Decarboxylase (Uroporphyrinogen Iii), EC 4.1.1.37
   4 H+ + Uroporphyrinogen III → 4 CO2 + Coproporphyrinogen III  (cytosol)

7. Coproporphyrinogen Oxidase (O2 Required), EC 1.3.3.3
   Coproporphyrinogen III + 2 H+ + O2 → 2 CO2 + 2 H2O + Protoporphyrinogen IX  (cytosol)
   Genes: SCM_RS09775